A KEGG organism pathway
Organism: Sorangium cellulosum So ce56 (Prokaryotes > Bacteria > Myxococcota > Sorangium) (part 1 of 3)
Genes are placed on KEGG's reference pathway by orthology. The organism may not use every step.

Reaction sequence 1
Step 1: Pyruvate <=> (S)-2-Acetolactate. (S)-2-Acetolactate + CO2 <=> 2 Pyruvate (R00226, EC 2.2.1.6). Catalysed by acetolactate synthase I/II/III large subunit: ilvB1 (sce1214), ilvB2 (sce3730), ilvG2 (sce8755); acetolactate synthase I/III small subunit: ilvN (sce3731).
Step 2: (S)-2-Acetolactate <=> 3-Hydroxy-3-methyl-2-oxobutanoic acid (R05071, EC 1.1.1.86). Catalysed by ketol-acid reductoisomerase: ilvC (sce3732).
Step 3: 3-Hydroxy-3-methyl-2-oxobutanoic acid <=> (R)-2,3-Dihydroxy-3-methylbutanoate. (R)-2,3-Dihydroxy-3-methylbutanoate + NADP+ <=> 3-Hydroxy-3-methyl-2-oxobutanoic acid + NADPH + H+ (R04440, EC 1.1.1.86). Catalysed by ketol-acid reductoisomerase: ilvC.
Alternative to steps 2-3: (S)-2-Acetolactate => (R)-2,3-Dihydroxy-3-methylbutanoate. (R)-2,3-Dihydroxy-3-methylbutanoate + NADP+ <=> (S)-2-Acetolactate + NADPH + H+ (R04439, EC 1.1.1.86). Catalysed by ketol-acid reductoisomerase: ilvC.
Step 4: (R)-2,3-Dihydroxy-3-methylbutanoate <=> 3-Methyl-2-oxobutanoic acid. (R)-2,3-Dihydroxy-3-methylbutanoate <=> 3-Methyl-2-oxobutanoic acid + H2O (R04441, EC 4.2.1.9). Catalysed by dihydroxy-acid dehydratase: ilvD2 (sce5328).
Step 5: 3-Methyl-2-oxobutanoic acid <=> L-Valine. L-Valine + 2-Oxoglutarate <=> 3-Methyl-2-oxobutanoic acid + L-Glutamate (R01214, EC 2.6.1.42). Catalysed by branched-chain amino acid aminotransferase: ilvE1 (sce0176), ilvE2 (sce0253), ilvE3 (sce6015).
Step 6: New starting compound: 2-Oxobutanoate <=> (S)-2-Aceto-2-hydroxybutanoate. Pyruvate + 2-Oxobutanoate <=> (S)-2-Aceto-2-hydroxybutanoate + CO2 (R08648, EC 2.2.1.6). Catalysed by acetolactate synthase I/II/III large subunit: ilvB1, ilvB2, ilvG2; acetolactate synthase I/III small subunit: ilvN.
Step 7: (S)-2-Aceto-2-hydroxybutanoate <=> (R)-3-Hydroxy-3-methyl-2-oxopentanoate (R05069, EC 1.1.1.86). Catalysed by ketol-acid reductoisomerase: ilvC.
Step 8: (R)-3-Hydroxy-3-methyl-2-oxopentanoate <=> (R)-2,3-Dihydroxy-3-methylpentanoate. (R)-2,3-Dihydroxy-3-methylpentanoate + NADP+ <=> (R)-3-Hydroxy-3-methyl-2-oxopentanoate + NADPH + H+ (R05068, EC 1.1.1.86). Catalysed by ketol-acid reductoisomerase: ilvC.
Step 9: (R)-2,3-Dihydroxy-3-methylpentanoate <=> (S)-3-Methyl-2-oxopentanoic acid. (R)-2,3-Dihydroxy-3-methylpentanoate <=> (S)-3-Methyl-2-oxopentanoic acid + H2O (R05070, EC 4.2.1.9). Catalysed by dihydroxy-acid dehydratase: ilvD2.
Step 10: (S)-3-Methyl-2-oxopentanoic acid <=> L-Isoleucine. L-Isoleucine + 2-Oxoglutarate <=> (S)-3-Methyl-2-oxopentanoic acid + L-Glutamate (R02199, EC 2.6.1.42). Catalysed by branched-chain amino acid aminotransferase: ilvE1, ilvE2, ilvE3.

Reaction sequence 2
Step 1: 5-Phospho-alpha-D-ribose 1-diphosphate <=> 1-(5-Phospho-D-ribosyl)-ATP. 1-(5-Phospho-D-ribosyl)-ATP + Diphosphate <=> ATP + 5-Phospho-alpha-D-ribose 1-diphosphate (R01071, EC 2.4.2.17). Catalysed by ATP phosphoribosyltransferase: hisG (sce9144); ATP phosphoribosyltransferase regulatory subunit: hisZ (sce8896).
Step 2: 1-(5-Phospho-D-ribosyl)-ATP <=> Phosphoribosyl-AMP. 1-(5-Phospho-D-ribosyl)-ATP + H2O <=> Phosphoribosyl-AMP + Diphosphate (R04035, EC 3.6.1.31). Catalysed by phosphoribosyl-AMP cyclohydrolase / phosphoribosyl-ATP pyrophosphohydrolase: hisIE (sce0397).
Step 3: Phosphoribosyl-AMP <=> 5-(5-Phospho-D-ribosylaminoformimino)-1-(5-phosphoribosyl)-imidazole-4-carboxamide. Phosphoribosyl-AMP + H2O <=> 5-(5-Phospho-D-ribosylaminoformimino)-1-(5-phosphoribosyl)-imidazole-4-carboxamide (R04037, EC 3.5.4.19). Catalysed by phosphoribosyl-AMP cyclohydrolase / phosphoribosyl-ATP pyrophosphohydrolase: hisIE.
Step 4: 5-(5-Phospho-D-ribosylaminoformimino)-1-(5-phosphoribosyl)-imidazole-4-carboxamide <=> N-(5'-Phospho-D-1'-ribulosylformimino)-5-amino-1-(5''-phospho-D-ribosyl)-4-imidazolecarboxamide (R04640, EC 5.3.1.16). Catalysed by phosphoribosylformimino-5-aminoimidazole carboxamide ribotide isomerase: hisA (sce2813).
Step 5: N-(5'-Phospho-D-1'-ribulosylformimino)-5-amino-1-(5''-phospho-D-ribosyl)-4-imidazolecarboxamide <=> D-erythro-1-(Imidazol-4-yl)glycerol 3-phosphate. N-(5'-Phospho-D-1'-ribulosylformimino)-5-amino-1-(5''-phospho-D-ribosyl)-4-imidazolecarboxamide + L-Glutamine <=> D-erythro-1-(Imidazol-4-yl)glycerol 3-phosphate + 1-(5'-Phosphoribosyl)-5-amino-4-imidazolecarboxamide + L-Glutamate (R04558, EC 4.3.2.10). Catalysed by imidazole glycerol-phosphate synthase subunit HisF: hisF (sce5886); imidazole glycerol-phosphate synthase subunit HisH: hisH (sce2823).
Step 6: D-erythro-1-(Imidazol-4-yl)glycerol 3-phosphate <=> 3-(Imidazol-4-yl)-2-oxopropyl phosphate. D-erythro-1-(Imidazol-4-yl)glycerol 3-phosphate <=> 3-(Imidazol-4-yl)-2-oxopropyl phosphate + H2O (R03457, EC 4.2.1.19). Catalysed by imidazoleglycerol-phosphate dehydratase: hisB (sce2824).
Step 7: 3-(Imidazol-4-yl)-2-oxopropyl phosphate <=> L-Histidinol phosphate. L-Histidinol phosphate + 2-Oxoglutarate <=> 3-(Imidazol-4-yl)-2-oxopropyl phosphate + L-Glutamate (R03243, EC 2.6.1.9). Catalysed by histidinol-phosphate aminotransferase: hisC1 (sce2262), hisC2 (sce4215), hisC3 (sce8855), hisC4 (sce8915).
Step 8: L-Histidinol phosphate <=> L-Histidinol. L-Histidinol phosphate + H2O <=> L-Histidinol + Orthophosphate (R03013, EC 3.1.3.15). Catalysed by histidinol-phosphatase: sce9228.
Step 9: L-Histidinol <=> L-Histidinal. L-Histidinol + NAD+ <=> L-Histidinal + NADH + H+ (R03012, EC 1.1.1.23). Catalysed by histidinol dehydrogenase: hisD (sce2464).
Step 10: L-Histidinal <=> L-Histidine. L-Histidinal + H2O + NAD+ <=> L-Histidine + NADH + H+ (R01163, EC 1.1.1.23). Catalysed by histidinol dehydrogenase: hisD.

Reaction sequence 3
Step 1: GTP <=> 2,5-Diamino-6-(5-phospho-D-ribosylamino)pyrimidin-4(3H)-one. GTP + 4 H2O <=> Formate + 2,5-Diamino-6-(5-phospho-D-ribosylamino)pyrimidin-4(3H)-one + 2 Orthophosphate (R00425, EC 3.5.4.25). Catalysed by GTP cyclohydrolase II: ribA2 (sce4848), ribA3 (sce5281); 3,4-dihydroxy 2-butanone 4-phosphate synthase / GTP cyclohydrolase II: ribA1 (sce2288), ribA4 (sce7267).
Step 2: 2,5-Diamino-6-(5-phospho-D-ribosylamino)pyrimidin-4(3H)-one <=> 5-Amino-6-(5'-phosphoribosylamino)uracil. 2,5-Diamino-6-(5-phospho-D-ribosylamino)pyrimidin-4(3H)-one + H2O <=> 5-Amino-6-(5'-phosphoribosylamino)uracil + Ammonia (R03459, EC 3.5.4.26). Catalysed by diaminohydroxyphosphoribosylaminopyrimidine deaminase / 5-amino-6-(5-phosphoribosylamino)uracil reductase: ribD1 (sce3811), ribD3 (sce8378).
Step 3: 5-Amino-6-(5'-phosphoribosylamino)uracil <=> 5-Amino-6-(5'-phospho-D-ribitylamino)uracil. 5-Amino-6-(5'-phospho-D-ribitylamino)uracil + NADP+ <=> 5-Amino-6-(5'-phosphoribosylamino)uracil + NADPH + H+ (R03458, EC 1.1.1.193). Catalysed by diaminohydroxyphosphoribosylaminopyrimidine deaminase / 5-amino-6-(5-phosphoribosylamino)uracil reductase: ribD1, ribD3.
Step 4: 5-Amino-6-(5'-phospho-D-ribitylamino)uracil <=> 5-Amino-6-(1-D-ribitylamino)uracil. 5-Amino-6-(5'-phospho-D-ribitylamino)uracil + H2O <=> 5-Amino-6-(1-D-ribitylamino)uracil + Orthophosphate (R07280, EC 3.1.3.104). Catalysed by FMN hydrolase / 5-amino-6-(5-phospho-D-ribitylamino)uracil phosphatase: yihX (sce2873).
Step 5: New starting compound: D-Ribulose 5-phosphate <=> L-3,4-Dihydroxybutan-2-one 4-phosphate. D-Ribulose 5-phosphate <=> L-3,4-Dihydroxybutan-2-one 4-phosphate + Formate (R07281, EC 4.1.99.12). Catalysed by 3,4-dihydroxy 2-butanone 4-phosphate synthase / GTP cyclohydrolase II: ribA1, ribA4.
Step 6: 5-Amino-6-(1-D-ribitylamino)uracil + L-3,4-Dihydroxybutan-2-one 4-phosphate <=> 6,7-Dimethyl-8-(D-ribityl)lumazine. 5-Amino-6-(1-D-ribitylamino)uracil + L-3,4-Dihydroxybutan-2-one 4-phosphate <=> 6,7-Dimethyl-8-(D-ribityl)lumazine + 2 H2O + Orthophosphate (R04457, EC 2.5.1.78). Catalysed by 6,7-dimethyl-8-ribityllumazine synthase: ribH (sce7268).
Step 7: 6,7-Dimethyl-8-(D-ribityl)lumazine <=> Riboflavin. 2 6,7-Dimethyl-8-(D-ribityl)lumazine <=> Riboflavin + 5-Amino-6-(1-D-ribitylamino)uracil (R00066, EC 2.5.1.9). Catalysed by riboflavin synthase: ribC (sce7266).
Step 8: Riboflavin <=> FMN. ATP + Riboflavin <=> ADP + FMN (R00549, EC 2.7.1.26). Catalysed by riboflavin kinase / FMN adenylyltransferase: sce6933.
Step 9: FMN <=> FAD. ATP + FMN <=> Diphosphate + FAD (R00161, EC 2.7.7.2). Catalysed by riboflavin kinase / FMN adenylyltransferase: sce6933.

Reaction sequence 4
Step 1: Phosphoenolpyruvate + D-Erythrose 4-phosphate <=> 2-Dehydro-3-deoxy-D-arabino-heptonate 7-phosphate. Phosphoenolpyruvate + D-Erythrose 4-phosphate + H2O <=> 2-Dehydro-3-deoxy-D-arabino-heptonate 7-phosphate + Orthophosphate (R01826, EC 2.5.1.54). Catalysed by 3-deoxy-7-phosphoheptulonate synthase: aroG (sce2496), sce3685.
Step 2: 2-Dehydro-3-deoxy-D-arabino-heptonate 7-phosphate <=> 3-Dehydroquinate. 2-Dehydro-3-deoxy-D-arabino-heptonate 7-phosphate <=> 3-Dehydroquinate + Orthophosphate (R03083, EC 4.2.3.4). Catalysed by 3-dehydroquinate synthase: aroB1 (sce0872); shikimate kinase / 3-dehydroquinate synthase: aroB2 (sce4842).
Step 3: 3-Dehydroquinate <=> 3-Dehydroshikimate. 3-Dehydroquinate <=> 3-Dehydroshikimate + H2O (R03084, EC 4.2.1.10). Catalysed by 3-dehydroquinate dehydratase II: sce3924.
Step 4: 3-Dehydroshikimate <=> Shikimate. Shikimate + NADP+ <=> 3-Dehydroshikimate + NADPH + H+ (R02413, EC 1.1.1.25). Catalysed by shikimate dehydrogenase: aroE1 (sce1639), aroE2 (sce2226).
Step 5: Shikimate <=> Shikimate 3-phosphate. ATP + Shikimate <=> ADP + Shikimate 3-phosphate (R02412, EC 2.7.1.71). Catalysed by shikimate kinase / 3-dehydroquinate synthase: aroB2.
Step 6: Shikimate 3-phosphate <=> 5-O-(1-Carboxyvinyl)-3-phosphoshikimate. Phosphoenolpyruvate + Shikimate 3-phosphate <=> Orthophosphate + 5-O-(1-Carboxyvinyl)-3-phosphoshikimate (R03460, EC 2.5.1.19). Catalysed by 3-phosphoshikimate 1-carboxyvinyltransferase: aroA1 (sce3035), aroA2 (sce6876).
Step 7: 5-O-(1-Carboxyvinyl)-3-phosphoshikimate <=> Chorismate. 5-O-(1-Carboxyvinyl)-3-phosphoshikimate <=> Chorismate + Orthophosphate (R01714, EC 4.2.3.5). Catalysed by chorismate synthase: aroC (sce4843).

Reaction sequence 5
Step 1: Chorismate <=> Anthranilate. Chorismate + Ammonia <=> Anthranilate + Pyruvate + H2O (R00985, EC 4.1.3.27). Catalysed by anthranilate synthase component I: sce0620; anthranilate synthase: trpE (sce5044). Alternatively: Chorismate + L-Glutamine <=> Anthranilate + Pyruvate + L-Glutamate (R00986, EC 4.1.3.27). Catalysed by anthranilate synthase component I: sce0620; anthranilate synthase: trpE.
Step 2: Anthranilate <=> N-(5-Phospho-D-ribosyl)anthranilate. N-(5-Phospho-D-ribosyl)anthranilate + Diphosphate <=> Anthranilate + 5-Phospho-alpha-D-ribose 1-diphosphate (R01073, EC 2.4.2.18). Catalysed by anthranilate phosphoribosyltransferase: trpD (sce1100).
Step 3: N-(5-Phospho-D-ribosyl)anthranilate <=> 1-(2-Carboxyphenylamino)-1-deoxy-D-ribulose 5-phosphate (R03509, EC 5.3.1.24). Catalysed by indole-3-glycerol phosphate synthase / phosphoribosylanthranilate isomerase: trpC (sce1101).
Step 4: 1-(2-Carboxyphenylamino)-1-deoxy-D-ribulose 5-phosphate <=> Indoleglycerol phosphate. 1-(2-Carboxyphenylamino)-1-deoxy-D-ribulose 5-phosphate <=> Indoleglycerol phosphate + CO2 + H2O (R03508, EC 4.1.1.48). Catalysed by indole-3-glycerol phosphate synthase / phosphoribosylanthranilate isomerase: trpC.
Step 5: Indoleglycerol phosphate <=> L-Tryptophan. L-Serine + Indoleglycerol phosphate <=> L-Tryptophan + D-Glyceraldehyde 3-phosphate + H2O (R02722, EC 4.2.1.20). Catalysed by tryptophan synthase alpha chain: trpA (sce1103); tryptophan synthase beta chain: trpB (sce1102).

Reaction sequence 6
Step 1: Acetyl-CoA + Oxaloacetate <=> Citrate. Citrate + CoA <=> Acetyl-CoA + H2O + Oxaloacetate (R00351, EC 2.3.3.1). Catalysed by citrate synthase: sce1736, cis1 (sce1738), cis2 (sce8281).
Step 2: Citrate <=> cis-Aconitate. Citrate <=> cis-Aconitate + H2O (R01325, EC 4.2.1.3). Catalysed by aconitate hydratase: aco (sce3926), acnA (sce8137).
Step 3: cis-Aconitate <=> Isocitrate. Isocitrate <=> cis-Aconitate + H2O (R01900, EC 4.2.1.3). Catalysed by aconitate hydratase: aco, acnA.
Step 4: Isocitrate <=> Glyoxylate. Isocitrate <=> Succinate + Glyoxylate (R00479, EC 4.1.3.1). Catalysed by isocitrate/methylisocitrate lyase: aceA (sce8726).
Step 5: Acetyl-CoA + Glyoxylate <=> (S)-Malate. (S)-Malate + CoA <=> Acetyl-CoA + H2O + Glyoxylate (R00472, EC 2.3.3.9). Catalysed by malate synthase: aceB (sce8725).
Step 6: (S)-Malate <=> Oxaloacetate. (S)-Malate + NAD+ <=> Oxaloacetate + NADH + H+ (R00342, EC 1.1.1.37). Catalysed by malate dehydrogenase: mdh (sce1050).

Reaction sequence 7
Step 1: L-Aspartate <=> 4-Phospho-L-aspartate. ATP + L-Aspartate <=> ADP + 4-Phospho-L-aspartate (R00480, EC 2.7.2.4). Catalysed by aspartate kinase: lysC1 (sce2535), lysC2 (sce6246), sce9261.
Step 2: 4-Phospho-L-aspartate <=> L-Aspartate 4-semialdehyde. L-Aspartate 4-semialdehyde + Orthophosphate + NADP+ <=> 4-Phospho-L-aspartate + NADPH + H+ (R02291, EC 1.2.1.11). Catalysed by aspartate-semialdehyde dehydrogenase: asd (sce5347).
Step 3: L-Aspartate 4-semialdehyde <=> L-Homoserine. L-Homoserine + NAD+ <=> L-Aspartate 4-semialdehyde + NADH + H+ (R01773, EC 1.1.1.3). Catalysed by homoserine dehydrogenase: hom (sce4845). Alternatively: L-Homoserine + NADP+ <=> L-Aspartate 4-semialdehyde + NADPH + H+ (R01775, EC 1.1.1.3). Catalysed by homoserine dehydrogenase: hom.
Step 4: L-Homoserine <=> O-Phospho-L-homoserine. ATP + L-Homoserine <=> ADP + O-Phospho-L-homoserine (R01771, EC 2.7.1.39). Catalysed by homoserine kinase type II: sce0389.
Step 5: O-Phospho-L-homoserine <=> L-Threonine. O-Phospho-L-homoserine + H2O <=> L-Threonine + Orthophosphate (R01466, EC 4.2.3.1). Catalysed by threonine synthase: thrC (sce9206).

Reaction sequence 8 (genes listed for only part of it)
Step 1: Geranylgeranyl diphosphate <=> Prephytoene diphosphate. 2 Geranylgeranyl diphosphate <=> Diphosphate + Prephytoene diphosphate (R02065, EC 2.5.1.32). Catalysed by 15-cis-phytoene synthase: crtB (sce0581).
Step 2: Prephytoene diphosphate <=> 15-cis-Phytoene. Prephytoene diphosphate <=> Diphosphate + 15-cis-Phytoene (R04218, EC 2.5.1.32). Catalysed by 15-cis-phytoene synthase: crtB.
Step 3: 15-cis-Phytoene <=> 15,9'-dicis-Phytofluene. Reaction R09653. No gene is listed for this step.
Step 4: 15,9'-dicis-Phytofluene <=> 9,15,9'-tricis-zeta-Carotene. Reaction R09654. No gene is listed for this step.
Step 5: 9,15,9'-tricis-zeta-Carotene <=> 9,9'-dicis-zeta-Carotene. Reaction R09655. No gene is listed for this step.
Step 6: 9,9'-dicis-zeta-Carotene <=> 7,9,9'-tricis-Neurosporene. Reaction R09656. No gene is listed for this step.
Step 7: 7,9,9'-tricis-Neurosporene <=> 7,9,7',9'-tetracis-Lycopene. Reaction R09658. No gene is listed for this step.
Step 8: 7,9,7',9'-tetracis-Lycopene <=> Lycopene. Reaction R07512. No gene is listed for this step.
Step 9: From the product of step 2: 15-cis-Phytoene <=> all-trans-Phytofluene. 15-cis-Phytoene + Acceptor <=> all-trans-Phytofluene + Reduced acceptor (R09692, EC 1.3.99.28, 1.3.99.29, 1.3.99.31). Catalysed by phytoene desaturase: crtI1 (sce0580).
Step 10: all-trans-Phytofluene <=> all-trans-zeta-Carotene. all-trans-Phytofluene + Acceptor <=> all-trans-zeta-Carotene + Reduced acceptor (R04787, EC 1.3.99.28, 1.3.99.29, 1.3.99.31). Catalysed by phytoene desaturase: crtI1.
Step 11: all-trans-zeta-Carotene <=> all-trans-Neurosporene. all-trans-zeta-Carotene + Reduced acceptor + Oxygen <=> all-trans-Neurosporene + 2 H2O + Acceptor (R04798, EC 1.3.99.26, 1.3.99.28, 1.3.99.31). Catalysed by phytoene desaturase: crtI1.
Step 12: all-trans-Neurosporene <=> Lycopene. all-trans-Neurosporene + Reduced acceptor + Oxygen <=> Lycopene + Acceptor + 2 H2O (R04800, EC 1.3.99.26, 1.3.99.31). Catalysed by phytoene desaturase: crtI1.

Reaction sequence 9
Step 1: D-Glucose 1-phosphate <=> ADP-glucose. ATP + D-Glucose 1-phosphate <=> Diphosphate + ADP-glucose (R00948, EC 2.7.7.27). Catalysed by glucose-1-phosphate adenylyltransferase: glgC1 (sce5346), glgC2 (sce7094).
Step 2: ADP-glucose <=> Amylose. ADP-glucose + Amylose <=> ADP + Amylose (R02421, EC 2.4.1.21). Catalysed by starch synthase: sce1063, glgA2 (sce3161).
Step 3: Amylose <=> Starch (R02110, EC 2.4.1.18). Catalysed by 1,4-alpha-glucan branching enzyme: glgB (sce4494); 1,4-alpha-glucan branching enzyme: sce1626.
Step 4: Starch <=> Maltodextrin. Starch + n H2O <=> (n+1) Maltodextrin (R11261, EC 3.2.1.68). Catalysed by isoamylase: sce1303, sce2378.
Step 5: Maltodextrin <=> 1-alpha-D-[(1->4)-alpha-D-Glucosyl](n-1)-alpha-D-glucopyranoside (R01824, EC 5.4.99.15). Catalysed by (1->4)-alpha-D-glucan 1-alpha-D-glucosylmutase: treY (sce2391).
Step 6: 1-alpha-D-[(1->4)-alpha-D-Glucosyl](n-1)-alpha-D-glucopyranoside <=> alpha,alpha-Trehalose. 1-alpha-D-[(1->4)-alpha-D-Glucosyl](n-1)-alpha-D-glucopyranoside + H2O <=> alpha,alpha-Trehalose + Maltodextrin (R11256, EC 3.2.1.141). Catalysed by maltooligosyltrehalose trehalohydrolase: treZ (sce2392), sce7170.

Reaction sequence 10
Step 1: L-Valine <=> 3-Methyl-2-oxobutanoic acid. Reaction R01214 (ilvE1, ilvE2, ilvE3), as in step 5 of reaction sequence 1.
Step 2: 3-Methyl-2-oxobutanoic acid <=> 2-Dehydropantoate. 5,10-Methylenetetrahydrofolate + 3-Methyl-2-oxobutanoic acid + H2O <=> Tetrahydrofolate + 2-Dehydropantoate (R01226, EC 2.1.2.11). Catalysed by 3-methyl-2-oxobutanoate hydroxymethyltransferase: panB (sce0414).
Step 3: 2-Dehydropantoate <=> (R)-Pantoate. (R)-Pantoate + NADP+ <=> 2-Dehydropantoate + NADPH + H+ (R02472, EC 1.1.1.169). Catalysed by 2-dehydropantoate 2-reductase: panE1 (sce1124), panE2 (sce1825), sce6443, panE3 (sce8496), panE4 (sce8654).
Step 4: New starting compound: L-Aspartate <=> beta-Alanine. L-Aspartate <=> beta-Alanine + CO2 (R00489, EC 4.1.1.11). Catalysed by aspartate 1-decarboxylase: panD (sce0938).
Step 5: (R)-Pantoate + beta-Alanine <=> Pantothenate. ATP + (R)-Pantoate + beta-Alanine <=> AMP + Diphosphate + Pantothenate (R02473, EC 6.3.2.1). Catalysed by pantoate--beta-alanine ligase: panC (sce0835).

Reaction sequence 11
Step 1: 3-Methyl-2-oxobutanoic acid + Acetyl-CoA <=> alpha-Isopropylmalate. alpha-Isopropylmalate + CoA <=> Acetyl-CoA + 3-Methyl-2-oxobutanoic acid + H2O (R01213, EC 2.3.3.13). Catalysed by 2-isopropylmalate synthase: leuA1 (sce3733), sce3734, leuA2 (sce4883), sce8481.
Step 2: alpha-Isopropylmalate <=> (2R,3S)-3-Isopropylmalate. alpha-Isopropylmalate <=> 2-Isopropylmaleate + H2O (R03968, EC 4.2.1.33). Catalysed by 3-isopropylmalate/(R)-2-methylmalate dehydratase large subunit: leuC1 (sce0086), leuC2 (sce8685); 3-isopropylmalate/(R)-2-methylmalate dehydratase small subunit: leuD (sce0085). Then: (2R,3S)-3-Isopropylmalate <=> 2-Isopropylmaleate + H2O (R04001, EC 4.2.1.33). Catalysed by 3-isopropylmalate/(R)-2-methylmalate dehydratase large subunit: leuC1, leuC2; 3-isopropylmalate/(R)-2-methylmalate dehydratase small subunit: leuD.
Step 3: (2R,3S)-3-Isopropylmalate => 4-Methyl-2-oxopentanoate. (2R,3S)-3-Isopropylmalate + NAD+ <=> (2S)-2-Isopropyl-3-oxosuccinate + NADH + H+ (R04426, EC 1.1.1.85). Catalysed by 3-isopropylmalate dehydrogenase: leuB1 (sce3735), leuB3 (sce8151). Then: 4-Methyl-2-oxopentanoate + CO2 <=> (2S)-2-Isopropyl-3-oxosuccinate (R01652). Non-enzymatic.

Reaction sequence 12
Step 1: Lycopene <=> gamma-Carotene (R05341, EC 5.5.1.19). Catalysed by lycopene cyclase CruA: sce0582.
Step 2: gamma-Carotene <=> beta-Carotene (R03824, EC 5.5.1.19). Catalysed by lycopene cyclase CruA: sce0582.
Step 3: beta-Carotene <=> beta-Cryptoxanthin. beta-Carotene + 2 Reduced ferredoxin + H+ + Oxygen <=> beta-Cryptoxanthin + 2 Oxidized ferredoxin + H2O (R07558, EC 1.14.15.24). Catalysed by beta-carotene 3-hydroxylase: crtZ (sce0583).
Step 4: beta-Cryptoxanthin <=> Zeaxanthin. beta-Cryptoxanthin + 2 Reduced ferredoxin + H+ + Oxygen <=> Zeaxanthin + 2 Oxidized ferredoxin + H2O (R07559, EC 1.14.15.24). Catalysed by beta-carotene 3-hydroxylase: crtZ.

Reaction sequence 13
Step 1: Dimethylallyl diphosphate + Isopentenyl diphosphate <=> Geranyl diphosphate. Dimethylallyl diphosphate + Isopentenyl diphosphate <=> Diphosphate + Geranyl diphosphate (R01658, EC 2.5.1.1). Catalysed by geranylgeranyl diphosphate synthase, type I: sce4204; geranylgeranyl diphosphate synthase, type II: crtE (sce0586).
Step 2: Geranyl diphosphate + Isopentenyl diphosphate <=> trans,trans-Farnesyl diphosphate. Geranyl diphosphate + Isopentenyl diphosphate <=> Diphosphate + trans,trans-Farnesyl diphosphate (R02003, EC 2.5.1.10). Catalysed by geranylgeranyl diphosphate synthase, type I: sce4204; geranylgeranyl diphosphate synthase, type II: crtE.
Step 3: trans,trans-Farnesyl diphosphate + Isopentenyl diphosphate <=> Geranylgeranyl diphosphate. trans,trans-Farnesyl diphosphate + Isopentenyl diphosphate <=> Diphosphate + Geranylgeranyl diphosphate (R02061, EC 2.5.1.29). Catalysed by geranylgeranyl diphosphate synthase, type I: sce4204; geranylgeranyl diphosphate synthase, type II: crtE.

Reaction sequence 14
Step 1: L-Serine <=> O-Acetyl-L-serine. L-Serine + Acetyl-CoA <=> O-Acetyl-L-serine + CoA (R00586, EC 2.3.1.30). Catalysed by serine O-acetyltransferase: srpH1 (sce3526), srpH2 (sce4640), sce5074, sce7326.
Step 2: O-Acetyl-L-serine + Hydrogen sulfide <=> L-Cysteine. O-Acetyl-L-serine + Hydrogen sulfide <=> L-Cysteine + Acetate (R00897, EC 2.5.1.47). Catalysed by cysteine synthase: cysK2 (sce3525), cysK3 (sce4641), cysK4 (sce4786), cysK6 (sce5757), cysK7 (sce7375).

Reaction sequence 15 (genes listed for only part of it)
Step 1: L-Glutamate <=> L-Glutamyl-tRNA(Glu). tRNA(Glu) + L-Glutamate + ATP <=> L-Glutamyl-tRNA(Glu) + Diphosphate + AMP (R05578, EC 6.1.1.17). Catalysed by glutamyl-tRNA synthetase: gltX2 (sce0573).
Step 2: L-Glutamyl-tRNA(Glu) <=> (S)-4-Amino-5-oxopentanoate. L-Glutamyl-tRNA(Glu) + NADPH + H+ <=> (S)-4-Amino-5-oxopentanoate + tRNA(Glu) + NADP+ (R04109, EC 1.2.1.70). Catalysed by glutamyl-tRNA reductase: hemA (sce1624).
Step 3: (S)-4-Amino-5-oxopentanoate <=> 5-Aminolevulinate. 5-Aminolevulinate <=> (S)-4-Amino-5-oxopentanoate (R02272, EC 5.4.3.8). Catalysed by glutamate-1-semialdehyde 2,1-aminomutase: hemL (sce9167).
Step 4: 5-Aminolevulinate <=> Porphobilinogen. 2 5-Aminolevulinate <=> Porphobilinogen + 2 H2O (R00036, EC 4.2.1.24). Catalysed by porphobilinogen synthase: uroS (sce0016).
Step 5: Porphobilinogen <=> Hydroxymethylbilane. 4 Porphobilinogen + H2O <=> Hydroxymethylbilane + 4 Ammonia (R00084, EC 2.5.1.61). Catalysed by hydroxymethylbilane synthase: hemC (sce1625).
Step 6: Hydroxymethylbilane <=> Uroporphyrinogen III. Hydroxymethylbilane <=> Uroporphyrinogen III + H2O (R03165, EC 4.2.1.75). Catalysed by uroporphyrinogen-III synthase: sce6449; uroporphyrinogen III methyltransferase / synthase: hemD (sce0014).
Step 7: Uroporphyrinogen III <=> Coproporphyrinogen III. Uroporphyrinogen III <=> Coproporphyrinogen III + 4 CO2 (R03197, EC 4.1.1.37). Catalysed by uroporphyrinogen decarboxylase: hemE (sce8628).
Step 8: Coproporphyrinogen III <=> Protoporphyrinogen IX. Reaction R03220 or R06895. No gene is listed for this step.
Step 9: Protoporphyrinogen IX <=> Protoporphyrin. Protoporphyrinogen IX + 3 Oxygen <=> Protoporphyrin + 3 Hydrogen peroxide (R03222, EC 1.3.3.4). Catalysed by protoporphyrinogen/coproporphyrinogen III oxidase: hemY2 (sce5602).
Step 10: Protoporphyrin <=> Heme. Protoporphyrin + Fe2+ <=> Heme + 2 H+ (R00310, EC 4.98.1.1). Catalysed by protoporphyrin/coproporphyrin ferrochelatase: hemH2 (sce1682).

Reaction sequence 16 (genes listed for only part of it)
Step 1: L-Aspartate <=> 4-Phospho-L-aspartate. Reaction R00480 (lysC1, lysC2, sce9261), as in step 1 of reaction sequence 7.
Step 2: 4-Phospho-L-aspartate <=> L-Aspartate 4-semialdehyde. Reaction R02291 (asd), as in step 2 of reaction sequence 7.
Step 3: L-Aspartate 4-semialdehyde <=> (2S,4S)-4-Hydroxy-2,3,4,5-tetrahydrodipicolinate. L-Aspartate 4-semialdehyde + Pyruvate <=> (2S,4S)-4-Hydroxy-2,3,4,5-tetrahydrodipicolinate + H2O (R10147, EC 4.3.3.7). Catalysed by 4-hydroxy-tetrahydrodipicolinate synthase: dapA (sce8027).
Step 4: (2S,4S)-4-Hydroxy-2,3,4,5-tetrahydrodipicolinate <=> 2,3,4,5-Tetrahydrodipicolinate. 2,3,4,5-Tetrahydrodipicolinate + NAD+ + H2O <=> (2S,4S)-4-Hydroxy-2,3,4,5-tetrahydrodipicolinate + NADH + H+ (R04198, EC 1.17.1.8). Catalysed by 4-hydroxy-tetrahydrodipicolinate reductase: dapB (sce8028). Alternatively: 2,3,4,5-Tetrahydrodipicolinate + NADP+ + H2O <=> (2S,4S)-4-Hydroxy-2,3,4,5-tetrahydrodipicolinate + NADPH + H+ (R04199, EC 1.17.1.8). Catalysed by 4-hydroxy-tetrahydrodipicolinate reductase: dapB.
Step 5: 2,3,4,5-Tetrahydrodipicolinate <=> LL-2,6-Diaminoheptanedioate. Reaction R07613. No gene is listed for this step.
Step 6: LL-2,6-Diaminoheptanedioate <=> meso-2,6-Diaminoheptanedioate (R02735, EC 5.1.1.7). Catalysed by diaminopimelate epimerase: dapF (sce8155).
Step 7: meso-2,6-Diaminoheptanedioate <=> L-Lysine. meso-2,6-Diaminoheptanedioate <=> L-Lysine + CO2 (R00451, EC 4.1.1.20). Catalysed by diaminopimelate decarboxylase: unnamed protein product (sce5556), lysA (sce7038).

Reaction sequence 17 (genes listed for only part of it)
Step 1: Chorismate <=> Isochorismate (R01717, EC 5.4.4.2). Catalysed by isochorismate synthase: mxcD (sce3879); menaquinone-specific isochorismate synthase: dhbC (sce5042).
Step 2: Isochorismate <=> 2-Succinyl-5-enolpyruvyl-6-hydroxy-3-cyclohexene-1-carboxylate. Isochorismate + 2-Oxoglutarate <=> 2-Succinyl-5-enolpyruvyl-6-hydroxy-3-cyclohexene-1-carboxylate + CO2 (R08165, EC 2.2.1.9). Catalysed by 2-succinyl-5-enolpyruvyl-6-hydroxy-3-cyclohexene-1-carboxylate synthase: menD (sce3012).
Step 3: 2-Succinyl-5-enolpyruvyl-6-hydroxy-3-cyclohexene-1-carboxylate <=> (1R,6R)-6-Hydroxy-2-succinylcyclohexa-2,4-diene-1-carboxylate. Reaction R08166. No gene is listed for this step.
Step 4: (1R,6R)-6-Hydroxy-2-succinylcyclohexa-2,4-diene-1-carboxylate <=> 2-Succinylbenzoate. Reaction R04031. No gene is listed for this step.
Step 5: 2-Succinylbenzoate <=> 2-Succinylbenzoyl-CoA. ATP + 2-Succinylbenzoate + CoA <=> AMP + Diphosphate + 2-Succinylbenzoyl-CoA (R04030, EC 6.2.1.26). Catalysed by o-succinylbenzoate---CoA ligase: menE (sce3015).
Step 6: 2-Succinylbenzoyl-CoA <=> 1,4-Dihydroxy-2-naphthoyl-CoA. 2-Succinylbenzoyl-CoA <=> 1,4-Dihydroxy-2-naphthoyl-CoA + H2O (R07263, EC 4.1.3.36). Catalysed by naphthoate synthase: menB (sce5310).
Step 7: 1,4-Dihydroxy-2-naphthoyl-CoA <=> 1,4-Dihydroxy-2-naphthoate. 1,4-Dihydroxy-2-naphthoyl-CoA + H2O <=> 1,4-Dihydroxy-2-naphthoate + CoA (R07262, EC 3.1.2.28). Catalysed by 1,4-dihydroxy-2-naphthoyl-CoA hydrolase: sce3016; 1,4-dihydroxy-2-naphthoyl-CoA hydrolase: sce5737.
Step 8: 1,4-Dihydroxy-2-naphthoate + all-trans-Polyprenyl diphosphate <=> Demethylmenaquinol. all-trans-Polyprenyl diphosphate + 1,4-Dihydroxy-2-naphthoate <=> Demethylmenaquinol + Diphosphate + CO2 (R10757, EC 2.5.1.74). Catalysed by 1,4-dihydroxy-2-naphthoate polyprenyltransferase: sce0081, menA (sce3013).
Step 9: Demethylmenaquinol <=> Menaquinol. Demethylmenaquinol + S-Adenosyl-L-methionine <=> Menaquinol + S-Adenosyl-L-homocysteine (R09736, EC 2.1.1.163). Catalysed by demethylmenaquinone methyltransferase / 2-methoxy-6-polyprenyl-1,4-benzoquinol methylase: menG (sce3011).

Reaction sequence 18 (genes listed for only part of it)
Step 1: L-Glutamyl-tRNA(Glu) <=> (S)-4-Amino-5-oxopentanoate. Reaction R04109 (hemA), as in step 2 of reaction sequence 15.
Step 2: (S)-4-Amino-5-oxopentanoate <=> 5-Aminolevulinate. Reaction R02272 (hemL), as in step 3 of reaction sequence 15.
Step 3: 5-Aminolevulinate <=> Porphobilinogen. Reaction R00036 (uroS), as in step 4 of reaction sequence 15.
Step 4: Porphobilinogen <=> Hydroxymethylbilane. Reaction R00084 (hemC), as in step 5 of reaction sequence 15.
Step 5: Hydroxymethylbilane <=> Uroporphyrinogen III. Reaction R03165 (sce6449, hemD), as in step 6 of reaction sequence 15.
Step 6: Uroporphyrinogen III <=> Precorrin 2. 2 S-Adenosyl-L-methionine + Uroporphyrinogen III <=> 2 S-Adenosyl-L-homocysteine + Precorrin 2 (R03194, EC 2.1.1.107). Catalysed by uroporphyrinogen III methyltransferase / synthase: hemD.
Step 7: Precorrin 2 <=> Sirohydrochlorin. Precorrin 2 + NAD+ <=> Sirohydrochlorin + NADH + H+ (R03947, EC 1.3.1.76). Catalysed by precorrin-2 dehydrogenase: sce0393.
Step 8: Sirohydrochlorin <=> Siroheme. Reaction R02864. No gene is listed for this step.

Reaction sequence 19 (genes listed for only part of it)
Step 1: Acetyl-CoA <=> Acetoacetyl-CoA. 2 Acetyl-CoA <=> CoA + Acetoacetyl-CoA (R00238, EC 2.3.1.16, 2.3.1.9). Catalysed by acetyl-CoA C-acetyltransferase: pcaF (sce7105), sce7652; acetyl-CoA acyltransferase: sce0049, sce7554.
Step 2: Acetoacetyl-CoA + Acetyl-CoA <=> (S)-3-Hydroxy-3-methylglutaryl-CoA. (S)-3-Hydroxy-3-methylglutaryl-CoA + CoA <=> Acetyl-CoA + H2O + Acetoacetyl-CoA (R01978, EC 2.3.3.10). Catalysed by hydroxymethylglutaryl-CoA synthase: sce6394.
Step 3: (S)-3-Hydroxy-3-methylglutaryl-CoA <=> (R)-Mevalonate. Reaction R02082. No gene is listed for this step.
Step 4: (R)-Mevalonate <=> (R)-5-Phosphomevalonate. ATP + (R)-Mevalonate <=> ADP + (R)-5-Phosphomevalonate (R02245, EC 2.7.1.36). Catalysed by mevalonate kinase: mvk (sce4205).

The pathway described above: Biosynthesis of secondary metabolites - Sorangium cellulosum So ce56
KEGG pathway scl01110
Class: Pathway map
